One subsystem of EMBL GEMs Fusicatenibacter saccharivorans 2789STDY5608849, a genome-scale metabolic model of Fusicatenibacter saccharivorans 2789STDY5608849: 10 reactions and 9 genes.
The model file names no subsystems; reactions are grouped by the subsystem or pathway that their identifiers have in BiGG, VMH, KEGG or MetaCyc, so a group may be only a fragment of its pathway.

reaction | equation | compartment | EC | gene rule | PMID
FRD | FADH2 + Fumarate => FAD + Succinate | cytosol | 1.3.5.1 | - | -
Fumarase | Fumarate + H2O <=> L-Malate | cytosol | 4.2.1.2 | WP_022461177.1 and WP_055227520.1 | -
Malate dehydrogenase | L-Malate + NAD+ <=> H+ + NADH + Oxaloacetate | cytosol | 1.1.1.37 | WP_022461167.1 | -
Citrate synthase | Acetyl-CoA + H2O + Oxaloacetate => Citrate + CoA + H+ | cytosol | 2.3.3.3 | WP_055218390.1 | -
Aconitase | Citrate <=> Isocitrate | cytosol | 4.2.1.3 | WP_082424880.1 | -
Aconitase (half-reaction B, Isocitrate hydro-lyase) | Cis-Aconitate + H2O <=> Isocitrate | cytosol | 4.2.1.3 | WP_082424880.1 | -
Isocitrate dehydrogenase (NADP) | Isocitrate + NADP+ <=> 2-Oxoglutarate + CO2 + NADPH | cytosol | 1.1.1.42 | PGS38_RS16765 [WP_055217983_1] | -
Ferredoxin oxidoreductase | 2-Oxoglutarate + CoA + Ferredoxin (oxidized form 4:2) => CO2 + H+ + Succinyl-CoA + Ferredoxin (reduced form 4:2) | cytosol | - | - | -
Aconitase (half-reaction A, Citrate hydro-lyase) | Citrate <=> Cis-Aconitate + H2O | cytosol | 4.2.1.3 | WP_082424880.1 | -
Citrate lyase | Citrate => Acetate + Oxaloacetate | cytosol | 4.1.3.6 | WP_055226572.1 and WP_055226574.1 and WP_055226576.1 | -

Genes: WP_082424880.1, WP_055226572.1, WP_055226574.1, WP_055226576.1, WP_055218390.1, WP_022461177.1, WP_055227520.1, PGS38_RS16765, WP_022461167.1

Subsystem: Citric Acid Cycle